poly(3-O-beta-D-glucopyranosyl-N-acetylgalactosamine 1-phosphate) wall teichoic acid biosynthesis in an organism or community that the file does not name
Subsystem of gapseq_com (YunliEricHsieh/IMIC), a genome-scale metabolic model of an organism or community that the file does not name. It holds 4 reactions and 44 genes.
The model file names no subsystems; reactions are grouped by the subsystem or pathway that their identifiers have in BiGG, VMH, KEGG or MetaCyc, so a group may be only a fragment of its pathway.

1. UDP-N-acetyl-D-glucosamine 2-epimerase
   UDP-N-acetylglucosamine-c0 + H2O-c0 -> UDP-c0 + N-Acetyl-D-mannosamine-c0  (c 8)
   Genes: HLX50_05370

2. UDP-N-acetyl-D-glucosamine 2-epimerase
   UDP-N-acetylglucosamine-c0 -> UDP-N-acetyl-D-mannosamine-c0  (c 8)
   Genes: HLX50_17435

3. N-acetyl-D-mannosamine N-acetylmannosaminohydrolase
   UDP-N-acetyl-D-mannosamine-c0 + H2O-c0 -> UDP-c0 + N-Acetyl-D-mannosamine-c0  (c 8)
   Genes: (HLX50_01275 and (HLX50_02025 or HLX50_02140 or HLX50_04245 or HLX50_05355 or HLX50_06070 or HLX50_08055 or HLX50_08315 or HLX50_08810 or HLX50_09540 or HLX50_09770 or HLX50_09775 or HLX50_09810 or HLX50_10420 or HLX50_10870 or HLX50_11865 or HLX50_12035 or HLX50_12590 or HLX50_12600 or HLX50_12605 or HLX50_12615 or HLX50_12620 or HLX50_12630 or HLX50_12875 or HLX50_12880 or HLX50_16200 or HLX50_18945 or HLX50_19225 or HLX50_20600 or HLX50_20680 or HLX50_20705 or HLX50_22920 or HLX50_24185 or HLX50_24845) and (HLX50_04175 or HLX50_10145 or HLX50_21100) and HLX50_04790 and HLX50_12595 and HLX50_20985) or HLX50_10275

4. UDP-N-acetyl-D-glucosamine 2-epimerase
   UDP-N-acetyl-D-mannosamine-c0 -> UDP-N-acetylglucosamine-c0  (c 8)
   Genes: HLX50_09425